Lactobacillus_plantarum_WCFS1_SEED_model (Waschina/gapseqEval): Terpenoid backbone biosynthesis
Organism: Lactiplantibacillus plantarum WCFS1
9 reactions and 12 genes.
The model file names no subsystems; reactions are grouped by the subsystem or pathway that their identifiers have in BiGG, VMH, KEGG or MetaCyc, so a group may be only a fragment of its pathway.

reaction | equation | compartment | EC | gene rule | PMID
ATP:(R)-mevalonate 5-phosphotransferase | ATP + Mevalonic acid <-> ADP + H+ + 5-phosphomevalonate | cytosol_0 | 2.7.1.36 | fig|220668.9.peg.1464 or (fig|220668.9.peg.152 or fig|220668.9.peg.3036) | -
ATP:(R)-5-phosphomevalonate phosphotransferase | ATP + H+ + 5-phosphomevalonate <-> ADP + 5-diphosphomevalonate | cytosol_0 | 2.7.4.2 | fig|220668.9.peg.1462 | -
ATP R 5 diphosphomevalonate carboxy lyase adding ATP isopentenyl diphosphate forming | ATP + 5-diphosphomevalonate -> ADP + Phosphate + CO2 + Isopentenyldiphosphate | cytosol_0 | 4.1.1.33 | fig|220668.9.peg.1463 | -
trans trans Farnesyl diphosphate isopentenyl diphosphate farnesyltranstransferase | Isopentenyldiphosphate + Farnesyldiphosphate -> PPi + H+ + Geranylgeranyl diphosphate | cytosol_0 | 2.5.1.29 | (fig|220668.9.peg.900 or fig|220668.9.peg.958) or fig|220668.9.peg.901 | -
Isopentenyl-diphosphate delta3-delta2-isomerase | Isopentenyldiphosphate <-> DMAPP | cytosol_0 | 5.3.3.2 | fig|220668.9.peg.1461 | -
Dimethylallyl-diphosphate:isopentenyl-diphosphate | Isopentenyldiphosphate + DMAPP -> PPi + H+ + Geranyldiphosphate | cytosol_0 | 2.5.1.1 | unknown genes and fig|220668.9.peg.1351 | -
Geranyl-diphosphate:isopentenyl-diphosphate geranyltrans-transferase | Isopentenyldiphosphate + Geranyldiphosphate -> PPi + H+ + Farnesyldiphosphate | cytosol_0 | 2.5.1.10 | unknown genes and fig|220668.9.peg.1351) or fig|220668.9.peg.1351 | -
Undecaprenyl diphosphate synthase | 8 Isopentenyldiphosphate + Farnesyldiphosphate <-> 8 PPi + 8 H+ + Bactoprenyl diphosphate | cytosol_0 | 2.5.1.31 | fig|220668.9.peg.1736 | -
Mevalonate NAD plus oxidoreductase CoA acetylating | 2 NAD + CoA + Mevalonic acid <-> 2 NADH + 2 H+ + HMG-CoA | cytosol_0 | 1.1.1.88 | fig|220668.9.peg.367 | -

Genes: fig|220668.9.peg.900, fig|220668.9.peg.958, fig|220668.9.peg.901, fig|220668.9.peg.1461, fig|220668.9.peg.1463, fig|220668.9.peg.1464, fig|220668.9.peg.152, fig|220668.9.peg.3036, fig|220668.9.peg.367, fig|220668.9.peg.1351, fig|220668.9.peg.1462, fig|220668.9.peg.1736